One subsystem of AGORA2 Eggerthella lenta DSM 2243, a genome-scale metabolic model of Eggerthella lenta DSM 2243, version 2.01: 7 reactions and 4 genes.

1. NAD dependent dihydoorotic acid dehydrogenase
   (S)-dihydroorotate + NAD+ → H+ + NADH + Orotate  (cytosol)
   Genes: 479437.5.1718_11.peg or 479437.5.1719_10.peg

2. DUTP Diphosphatase, EC 3.6.1.-, 3.6.1.23, 3.6.1.9
   dUTP + H2O → dUMP + H+ + Diphosphate  (cytosol)
   Genes: g.1738.peg.1576
   Rhea 10251; KEGG R02100; MetaNetX MNXR97822

3. 5-Nucleotidase (dUMP), EC 3.1.3.5, 3.1.3.89
   dUMP + H2O → Deoxyuridine + phosphate  (cytosol)
   Genes: g.1738.peg.582
   Rhea 29358; KEGG R02102; MetaNetX MNXR102028

4. 5-Nucleotidase (UMP), EC 3.1.3.5
   H2O + UMP → phosphate + Uridine  (cytosol)
   Genes: g.1738.peg.582
   Rhea 29362; KEGG R00963; MetaNetX MNXR102032

5. 5-Nucleotidase (dCMP), EC 3.1.3.5, 3.1.3.89
   dCMP + H2O → Deoxycytidine + phosphate  (cytosol)
   Genes: g.1738.peg.582
   Rhea 29366; KEGG R01664; MetaNetX MNXR102033

6. 5-Nucleotidase (CMP), EC 3.1.3.5, 3.1.3.91
   CMP + H2O → Cytidine + phosphate  (cytosol)
   Genes: g.1738.peg.582
   Rhea 29370; KEGG R00511; MetaNetX MNXR102034

7. 5-Nucleotidase (dTMP), EC 3.1.3.35, 3.1.3.5, 3.1.3.89
   dTMP + H2O → phosphate + Thymidine  (cytosol)
   Genes: g.1738.peg.582
   Rhea 11083; KEGG R01569; MetaNetX MNXR102035

Genes: 479437.5.1718_11.peg, 479437.5.1719_10.peg, g.1738.peg.1576, g.1738.peg.582

Subsystem: Pyrimidine catabolism